Fatty acid biosynthesis in Taylorella asinigenitalis 14/45
Subsystem of Path2Models BMID000000142579, a genome-scale metabolic model of Taylorella asinigenitalis 14/45. It holds 42 reactions and 10 genes.
The model assigns no subsystems; reactions are grouped by the KEGG pathway of their KEGG reaction, so a group may be only a fragment of its pathway. Arrows are two-way because the pipeline did not curate directions.

1. R07765, EC 1.3.1.93
   H(+) + NADH(2-) + (2E)-Octadecenoyl-[acp] <-> Octadecanoyl-[acyl-carrier protein] + NAD(+)  (intracellular)
   Genes: KUM_1308

2. Hexadecanoyl-[acyl-carrier protein]:malonyl-CoA C-acyltransferase(decarboxylating, oxoacyl- and enoyl-reducing), EC 1.3.1.9, 2.3.1.86
   H(+) + NADH(2-) + trans-Hexadec-2-enoyl-[acp] <-> NAD(+) + palmitoyl-[acyl-carrier protein]  (intracellular)
   Genes: KUM_1308

3. R07762, EC 2.3.1.179, 2.3.1.199, 2.3.1.41
   CO(2) + 3-Oxostearoyl-[acp] + holo-[acyl-carrier protein] <-> carboxyacetyl-[acyl-carrier protein] + palmitoyl-[acyl-carrier protein]  (intracellular)
   Genes: KUM_0568

4. Hexadecanoyl-[acyl-carrier protein:malonyl-CoA C-acyltransferase(decarboxylating, oxoacyl- and enoyl-reducing and thioester-hydrolysing), EC 1.3.1.10, 2.3.1.85
   H(+) + trans-Hexadec-2-enoyl-[acp] + NADPH <-> NADP(+) + palmitoyl-[acyl-carrier protein]  (intracellular)
   Genes: KUM_1308

5. R07763, EC 1.1.1.100
   H(+) + 3-Oxostearoyl-[acp] + NADPH <-> 3-Hydroxyoctadecanoyl-[acp] + NADP(+)  (intracellular)
   Genes: KUM_0566

6. R07764, EC 4.2.1.134
   H2O + (2E)-Octadecenoyl-[acp] <-> 3-Hydroxyoctadecanoyl-[acp]  (intracellular)
   Genes: KUM_0093

7. (3R)-3-Hydroxypalmitoyl-[acyl-carrier-protein]:NADP+ oxidoreductase, EC 1.1.1.100, 2.3.1.85, 2.3.1.86
   H(+) + 3-oxopalmitoyl-[acyl-carrier protein] + NADPH <-> (3R)-3-Hydroxypalmitoyl-[acyl-carrier protein] + NADP(+)  (intracellular)
   Genes: KUM_0566

8. (3R)-3-Hydroxypalmitoyl-[acyl-carrier-protein] hydro-lyase, EC 2.3.1.85, 2.3.1.86, 4.2.1.59, 4.2.1.61
   H2O + trans-Hexadec-2-enoyl-[acp] <-> (3R)-3-Hydroxypalmitoyl-[acyl-carrier protein]  (intracellular)
   Genes: KUM_0093

9. (3R)-3-Hydroxytetradecanoyl-[acyl-carrier-protein]:NADP+ oxidoreductase, EC 1.1.1.100, 2.3.1.85, 2.3.1.86
   H(+) + 3-Oxotetradecanoyl-[acp] + NADPH <-> (3R)-3-Hydroxytetradecanoyl-[acyl-carrier protein] + NADP(+)  (intracellular)
   Genes: KUM_0566

10. (3R)-3-Hydroxypalmitoyl-[acyl-carrier-protein] hydro-lyase, EC 2.3.1.85, 2.3.1.86, 4.2.1.59, 4.2.1.61
   H2O + trans-Tetradec-2-enoyl-[acp] <-> (3R)-3-Hydroxytetradecanoyl-[acyl-carrier protein]  (intracellular)
   Genes: KUM_0093

11. (3R)-3-Hydroxydodecanoyl-[acyl-carrier-protein]:NADP+ oxidoreductase, EC 1.1.1.100, 2.3.1.85, 2.3.1.86
   H(+) + 3-Oxododecanoyl-[acp] + NADPH <-> (R)-3-Hydroxydodecanoyl-[acp] + NADP(+)  (intracellular)
   Genes: KUM_0566

12. (3R)-3-Hydroxybutanoyl-[acyl-carrier-protein] hydro-lyase, EC 2.3.1.85, 2.3.1.86, 4.2.1.58, 4.2.1.59, 4.2.1.60, 4.2.1.61
   H2O + trans-Dodec-2-enoyl-[acp] <-> (R)-3-Hydroxydodecanoyl-[acp]  (intracellular)
   Genes: KUM_0093

13. (3R)-3-Hydroxydecanoyl-[acyl-carrier-protein]:NADP+ oxidoreductase, EC 1.1.1.100, 2.3.1.85, 2.3.1.86
   H(+) + 3-Oxodecanoyl-[acp] + NADPH <-> (3R)-3-Hydroxydecanoyl-[acyl-carrier protein] + NADP(+)  (intracellular)
   Genes: KUM_0566

14. (3R)-3-Hydroxybutanoyl-[acyl-carrier-protein] hydro-lyase, EC 2.3.1.85, 2.3.1.86, 4.2.1.58, 4.2.1.59, 4.2.1.60, 4.2.1.61
   H2O + trans-Dec-2-enoyl-[acp] <-> (3R)-3-Hydroxydecanoyl-[acyl-carrier protein]  (intracellular)
   Genes: KUM_0093

15. (3R)-3-Hydroxyoctanoyl-[acyl-carrier-protein]:NADP+ oxidoreductase, EC 1.1.1.100, 2.3.1.85, 2.3.1.86
   H(+) + 3-Oxooctanoyl-[acp] + NADPH <-> (3R)-3-Hydroxyoctanoyl-[acyl-carrier protein] + NADP(+)  (intracellular)
   Genes: KUM_0566

16. (3R)-3-Hydroxybutanoyl-[acyl-carrier-protein] hydro-lyase, EC 2.3.1.85, 2.3.1.86, 4.2.1.58, 4.2.1.59, 4.2.1.61
   H2O + trans-Oct-2-enoyl-[acp] <-> (3R)-3-Hydroxyoctanoyl-[acyl-carrier protein]  (intracellular)
   Genes: KUM_0093

17. (3R)-3-Hydroxyhexanoyl-[acyl-carrier-protein]:NADP+ oxidoreductase, EC 1.1.1.100, 2.3.1.85, 2.3.1.86
   H(+) + 3-Oxohexanoyl-[acp] + NADPH <-> (R)-3-Hydroxyhexanoyl-[acp] + NADP(+)  (intracellular)
   Genes: KUM_0566

18. (3R)-3-Hydroxybutanoyl-[acyl-carrier-protein] hydro-lyase, EC 2.3.1.85, 2.3.1.86, 4.2.1.58, 4.2.1.59
   H2O + trans-Hex-2-enoyl-[acp] <-> (R)-3-Hydroxyhexanoyl-[acp]  (intracellular)
   Genes: KUM_0093

19. (3R)-3-Hydroxybutanoyl-[acyl-carrier protein]:NADP+ oxidoreductase, EC 1.1.1.100, 2.3.1.85, 2.3.1.86
   H(+) + acetoacetyl-[acyl-carrier protein] + NADPH <-> NADP(+) + (3R)-3-Hydroxybutanoyl-[acyl-carrier protein]  (intracellular)
   Genes: KUM_0566

20. (3R)-3-Hydroxybutanoyl-[acyl-carrier-protein] hydro-lyase, EC 4.2.1.58, 4.2.1.59
   H2O + But-2-enoyl-[acyl-carrier protein] <-> (3R)-3-Hydroxybutanoyl-[acyl-carrier protein]  (intracellular)
   Genes: KUM_0093

21. Tetradecanoyl-[acyl-carrier protein]:malonyl-CoA C-acyltransferase(decarboxylating, oxoacyl- and enoyl-reducing and thioester-hydrolysing), EC 1.3.1.10, 2.3.1.85
   H(+) + trans-Tetradec-2-enoyl-[acp] + NADPH <-> NADP(+) + myristoyl-[acyl-carrier protein]  (intracellular)
   Genes: KUM_1308

22. Tetradecanoyl-[acyl-carrier protein]:malonyl-[acyl-carrier-protein] C-acyltransferase (decarboxylating), EC 2.3.1.179, 2.3.1.180, 2.3.1.41, 2.3.1.85, 2.3.1.86
   CO(2) + 3-oxopalmitoyl-[acyl-carrier protein] + holo-[acyl-carrier protein] <-> carboxyacetyl-[acyl-carrier protein] + myristoyl-[acyl-carrier protein]  (intracellular)
   Genes: KUM_0568

23. Acyl-[acyl-carrier-protein]:malonyl-[acyl-carrier-protein] C-acyltransferase (decarboxylating), EC 2.3.1.179, 2.3.1.180, 2.3.1.41, 2.3.1.85, 2.3.1.86
   acetyl-[acyl-carrier protein] + carboxyacetyl-[acyl-carrier protein] <-> acetoacetyl-[acyl-carrier protein] + CO(2) + holo-[acyl-carrier protein]  (intracellular)
   Genes: KUM_0564 or KUM_0568

24. acetyl-CoA:[acyl-carrier-protein] S-acetyltransferase, EC 2.3.1.179, 2.3.1.180, 2.3.1.38, 2.3.1.41, 2.3.1.85, 2.3.1.86
   CoA + acetyl-[acyl-carrier protein] <-> acetyl-CoA(4-) + holo-[acyl-carrier protein]  (intracellular)
   Genes: KUM_0564

25. dodecanoyl-[acyl-carrier-protein]:malonyl-[acyl-carrier-protein] C-acyltransferase (decarboxylating), EC 2.3.1.179, 2.3.1.180, 2.3.1.41, 2.3.1.85, 2.3.1.86
   CO(2) + 3-Oxotetradecanoyl-[acp] + holo-[acyl-carrier protein] <-> carboxyacetyl-[acyl-carrier protein] + a dodecanoyl-[acp]  (intracellular)
   Genes: KUM_0568

26. Dodecanoyl-[acyl-carrier protein]:malonyl-CoA C-acyltransferase(decarboxylating, oxoacyl- and enoyl-reducing), EC 1.3.1.9, 2.3.1.86
   H(+) + NADH(2-) + trans-Dodec-2-enoyl-[acp] <-> a dodecanoyl-[acp] + NAD(+)  (intracellular)
   Genes: KUM_1308

27. Dodecanoyl-[acyl-carrier protein]: malonyl-CoA C-acyltransferase(decarboxylating, oxoacyl- and enoyl-reducing and thioester-hydrolysing), EC 1.3.1.10, 2.3.1.85
   H(+) + trans-Dodec-2-enoyl-[acp] + NADPH <-> NADP(+) + a dodecanoyl-[acp]  (intracellular)
   Genes: KUM_1308

28. Decanoyl-[acyl-carrier protein]:malonyl-CoA C-acyltransferase(decarboxylating, oxoacyl- and enoyl-reducing and thioester-hydrolysing), EC 1.3.1.10, 2.3.1.85
   H(+) + trans-Dec-2-enoyl-[acp] + NADPH <-> decanoyl-[acyl-carrier protein] + NADP(+)  (intracellular)
   Genes: KUM_1308

29. Decanoyl-[acyl-carrier protein]:malonyl-[acyl-carrier-protein] C-acyltransferase (decarboxylating), EC 2.3.1.179, 2.3.1.180, 2.3.1.41, 2.3.1.85, 2.3.1.86
   CO(2) + 3-Oxododecanoyl-[acp] + holo-[acyl-carrier protein] <-> decanoyl-[acyl-carrier protein] + carboxyacetyl-[acyl-carrier protein]  (intracellular)
   Genes: KUM_0568

30. Decanoyl-[acyl-carrier protein]:malonyl-CoA C-acyltransferase(decarboxylating, oxoacyl- and enoyl-reducing), EC 1.3.1.9, 2.3.1.86
   H(+) + NADH(2-) + trans-Dec-2-enoyl-[acp] <-> decanoyl-[acyl-carrier protein] + NAD(+)  (intracellular)
   Genes: KUM_1308

31. Tetradecanoyl-[acyl-carrier protein]:malonyl-CoA C-acyltransferase(decarboxylating, oxoacyl- and enoyl-reducing), EC 1.3.1.9, 2.3.1.86
   H(+) + NADH(2-) + trans-Tetradec-2-enoyl-[acp] <-> myristoyl-[acyl-carrier protein] + NAD(+)  (intracellular)
   Genes: KUM_1308

32. Octanoyl-[acyl-carrier protein]:malonyl-CoA C-acyltransferase(decarboxylating, oxoacyl- and enoyl-reducing), EC 1.3.1.9, 2.3.1.86
   H(+) + NADH(2-) + trans-Oct-2-enoyl-[acp] <-> NAD(+) + octanoyl-[acyl-carrier protein]  (intracellular)
   Genes: KUM_1308

33. Hexanoyl-[acyl-carrier protein]:malonyl-CoA C-acyltransferase(decarboxylating, oxoacyl- and enoyl-reducing), EC 1.3.1.9, 2.3.1.86
   H(+) + NADH(2-) + trans-Hex-2-enoyl-[acp] <-> Hexanoyl-[acp] + NAD(+)  (intracellular)
   Genes: KUM_1308

34. hexanoyl-[acyl-carrier protein]:malonyl-[acyl-carrier-protein] C-acyltransferase (decarboxylating), EC 2.3.1.179, 2.3.1.180, 2.3.1.41, 2.3.1.85, 2.3.1.86
   CO(2) + 3-Oxooctanoyl-[acp] + holo-[acyl-carrier protein] <-> carboxyacetyl-[acyl-carrier protein] + Hexanoyl-[acp]  (intracellular)
   Genes: KUM_0568

35. Hexanoyl-[acyl-carrier protein]:oxoacyl- and enoyl-reducing and thioester-hydrolysing), EC 1.3.1.10, 2.3.1.85
   H(+) + trans-Hex-2-enoyl-[acp] + NADPH <-> Hexanoyl-[acp] + NADP(+)  (intracellular)
   Genes: KUM_1308

36. Octanoyl-[acyl-carrier protein]:malonyl-CoA C-acyltransferase(decarboxylating, oxoacyl- and enoyl-reducing and thioester-hydrolysing), EC 1.3.1.10, 2.3.1.85
   H(+) + trans-Oct-2-enoyl-[acp] + NADPH <-> NADP(+) + octanoyl-[acyl-carrier protein]  (intracellular)
   Genes: KUM_1308

37. Butyryl-[acyl-carrier protein]:malonyl-CoA C-acyltransferase(decarboxylating, oxoacyl- and enoyl-reducing and thioester-hydrolysing), EC 1.3.1.10
   H(+) + But-2-enoyl-[acyl-carrier protein] + NADPH <-> Butyryl-[acp] + NADP(+)  (intracellular)
   Genes: KUM_1308

38. butyryl-[acyl-carrier protein]:malonyl-[acyl-carrier-protein] C-acyltransferase (decarboxylating), EC 2.3.1.179, 2.3.1.180, 2.3.1.41, 2.3.1.85, 2.3.1.86
   CO(2) + 3-Oxohexanoyl-[acp] + holo-[acyl-carrier protein] <-> carboxyacetyl-[acyl-carrier protein] + Butyryl-[acp]  (intracellular)
   Genes: KUM_0568

39. Butyryl-[acyl-carrier protein]:malonyl-CoA C-acyltransferase(decarboxylating, oxoacyl- and enoyl-reducing), EC 1.3.1.9, 2.3.1.86
   H(+) + NADH(2-) + But-2-enoyl-[acyl-carrier protein] <-> Butyryl-[acp] + NAD(+)  (intracellular)
   Genes: KUM_1308

40. Octanoyl-[acyl-carrier protein]:malonyl-[acyl-carrier-protein] C-acyltransferase (decarboxylating), EC 2.3.1.179, 2.3.1.180, 2.3.1.41, 2.3.1.85, 2.3.1.86
   CO(2) + 3-Oxodecanoyl-[acp] + holo-[acyl-carrier protein] <-> carboxyacetyl-[acyl-carrier protein] + octanoyl-[acyl-carrier protein]  (intracellular)
   Genes: KUM_0568

41. Malonyl-CoA:[acyl-carrier-protein] S-malonyltransferase, EC 2.3.1.0, 2.3.1.39, 2.3.1.85, 2.3.1.86
   CoA + carboxyacetyl-[acyl-carrier protein] <-> malonyl-CoA(5-) + holo-[acyl-carrier protein]  (intracellular)
   Genes: KUM_0565

42. Acetyl-CoA:carbon-dioxide ligase (ADP-forming), EC 6.4.1.2
   H(+) + malonyl-CoA(5-) + ADP + phosphate <-> acetyl-CoA(4-) + ATP + bicarbonate  (intracellular)
   Genes: KUM_0378 or KUM_0555 or KUM_1005 or KUM_1006